A KEGG organism pathway
Organism: Acholeplasma brassicae (Prokaryotes > Bacteria > Mycoplasmatota > Acholeplasma)
The steps and any description are KEGG's general ones. This genome's genes are matched to them by orthology.

Reactions
- Catechol => 2-Hydroxymuconate semialdehyde. Catechol + Oxygen <=> 2-Hydroxymuconate semialdehyde (R00816, EC 1.13.11.2). Catalysed by catechol 2,3-dioxygenase: BN85305000.
- Acetaldehyde => Acetyl-CoA. Acetaldehyde + CoA + NAD+ <=> Acetyl-CoA + NADH + H+ (R00228, EC 1.2.1.10). Catalysed by acetaldehyde dehydrogenase / alcohol dehydrogenase: ADH2 (BN85310500).
- 4-Methylcatechol => 2-Hydroxy-5-methyl-cis,cis-muconic semialdehyde. 4-Methylcatechol + Oxygen <=> 2-Hydroxy-5-methyl-cis,cis-muconic semialdehyde (R05295, EC 1.13.11.2). Catalysed by catechol 2,3-dioxygenase: BN85305000.
- 2,3-Dihydroxytoluene => 2-Hydroxy-6-keto-2,4-heptadienoate. 2,3-Dihydroxytoluene + Oxygen <=> 2-Hydroxy-6-keto-2,4-heptadienoate (R04089, EC 1.13.11.2). Catalysed by catechol 2,3-dioxygenase: BN85305000.
- 3-Vinylcatechol => 2-Hydroxy-6-oxoocta-2,4,7-trienoate. 3-Vinylcatechol + Oxygen <=> 2-Hydroxy-6-oxoocta-2,4,7-trienoate (R05404, EC 1.13.11.2). Catalysed by catechol 2,3-dioxygenase: BN85305000.
- 1-Hydroxymethylnaphthalene => 1-Naphthaldehyde. 1-Hydroxymethylnaphthalene + NAD+ <=> 1-Naphthaldehyde + NADH + H+ (R06917, EC 1.1.1.1). Catalysed by acetaldehyde dehydrogenase / alcohol dehydrogenase: ADH2.
- (2-Naphthyl)methanol => 2-Naphthaldehyde. (2-Naphthyl)methanol + NAD+ <=> 2-Naphthaldehyde + NADH + H+ (R06927, EC 1.1.1.1). Catalysed by acetaldehyde dehydrogenase / alcohol dehydrogenase: ADH2.

Name of this pathway: Degradation of aromatic compounds - Acholeplasma brassicae
KEGG pathway abra01220
Class: Pathway map
